SRR9206468.asm1 (Gibbons-Lab/2021_microbiome_course_data): Oxidative Phosphorylation
Organism: an organism or community that the file does not name
24 reactions and 31 genes.
The model file names no subsystems; reactions are grouped by the subsystem or pathway that their identifiers have in BiGG, VMH, KEGG or MetaCyc, so a group may be only a fragment of its pathway.

- ADP [cytosol] + 4 H+ [periplasm] + Phosphate [cytosol] ⇌ ATP [cytosol] + H2O [cytosol] + 3 H+ [cytosol]. ATP synthase (four protons for one ATP) (periplasm) (EC 3.6.3.14), encoded by (k141_102_66 and k141_102_67) or (k141_102_67 and k141_102_74) or (k141_102_67 and k141_102_71 and k141_102_74) or (k141_102_67 and k141_102_69 and k141_102_71 and k141_102_74).
- ATP [cytosol] + Calcium [extracellular space] + H2O [cytosol] → ADP [cytosol] + Calcium [cytosol] + H+ [cytosol] + Phosphate [cytosol]. Calcium transport via ABC system (EC 3.6.3.8), encoded by k141_28_31.
- 2 H+ [cytosol] + 0.5 O2 [cytosol] + Ubiquinol-8 [cytosol] → H2O [cytosol] + 2 H+ [extracellular space] + Ubiquinone-8 [cytosol]. Cytochrome oxidase bd (ubiquinol-8: 2 protons), encoded by k141_136_3.
- 2 H+ [cytosol] + 0.5 O2 [cytosol] + Ubiquinol-8 [cytosol] → H2O [cytosol] + 2 H+ [periplasm] + Ubiquinone-8 [cytosol]. Cytochrome oxidase bd (ubiquinol-8: 2 protons) (periplasm), encoded by k141_136_3.
- Hydrogen [cytosol] + 2 H+ [cytosol] + Ubiquinone-8 [cytosol] → 2 H+ [periplasm] + Ubiquinol-8 [cytosol]. Hydrogenase (ubiquinone-8: 2 protons) (periplasm), encoded by k141_37_57.
- L-Lactate + Ubiquinone-8 → Pyruvate + Ubiquinol-8 in the cytosol. L-Lactate dehydrogenase (ubiquinone) (EC 1.1.2.3), encoded by k141_103_56.
- H2O + Pyruvate + Ubiquinone-8 → Acetate + CO2 + Ubiquinol-8 in the cytosol. Pyruvate oxidase, encoded by k141_154_32.
- 4 H+ [cytosol] + NADH [cytosol] + Ubiquinone-8 [cytosol] → 3 H+ [periplasm] + NAD+ [cytosol] + Ubiquinol-8 [cytosol]. NADH dehydrogenase (ubiquinone-8 & 3 protons) (periplasm) (EC 1.6.5.3), encoded by (k141_37_56 and k141_37_57 and k141_37_58 and k141_37_59 and k141_37_61 and k141_37_63) or (k141_37_56 and k141_37_57 and k141_37_58 and k141_37_59 and k141_37_61 and k141_37_63 and k141_37_65) or (k141_37_56 and k141_37_57 and k141_37_58 and k141_37_61 and k141_37_62 and k141_37_63 and k141_37_65).
- 2-Demethylmenaquinone 8 [cytosol] + 4 H+ [cytosol] + NADH [cytosol] → 2-Demethylmenaquinol 8 [cytosol] + 3 H+ [periplasm] + NAD+ [cytosol]. NADH dehydrogenase (demethylmenaquinone-8 & 3 protons) (periplasm) (EC 1.6.5.3), encoded by (k141_37_56 and k141_37_57 and k141_37_58 and k141_37_59 and k141_37_61 and k141_37_63) or (k141_37_56 and k141_37_57 and k141_37_58 and k141_37_59 and k141_37_61 and k141_37_63 and k141_37_65).
- H+ + NADH + Ubiquinone-8 → NAD+ + Ubiquinol-8 in the cytosol. NADH dehydrogenase (ubiquinone-8 ), encoded by k141_37_65 or (k141_37_57 and k141_37_58 and k141_37_59 and k141_37_61 and k141_37_63 and k141_37_64).
- 2-Demethylmenaquinone 8 + H+ + NADH → 2-Demethylmenaquinol 8 + NAD+ in the cytosol. NADH dehydrogenase (demethylmenaquinone-8 & 0 protons), encoded by (k141_37_56 and k141_37_57 and k141_37_58 and k141_37_59 and k141_37_61 and k141_37_63) or (k141_37_57 and k141_37_58 and k141_37_59 and k141_37_61 and k141_37_63 and k141_37_64).
- NAD+ + NADPH → NADH + NADP+ in the cytosol. NAD transhydrogenase (EC 1.6.1.1, 1.6.1.2, 1.6.1.3), encoded by k141_121_40.
- 5 H+ + 3 NADH + Nitrite → 2 H2O + 3 NAD+ + Ammonium in the cytosol. Nitrite Reductase (NADH) (EC 1.7.1.15, 1.7.1.4), encoded by k141_28_75.
- ATP + Phosphate → ADP + Diphosphate in the cytosol. Polyphosphate kinase, encoded by k141_69_149.
- ATP + Diphosphate → ADP + Inorganic triphosphate in the cytosol. Polyphosphate kinase, encoded by k141_69_149.
- FADH2 + Ubiquinone-8 → FAD + Ubiquinol-8 in the cytosol. Succinate dehyrdogenase, encoded by k141_154_20.
- Ubiquinone-8 + Succinate → Fumarate + Ubiquinol-8 in the cytosol. Succinate dehydrogenase (irreversible), encoded by k141_133_1.
- H+ + NADPH + Oxidized thioredoxin → NADP+ + Reduced thioredoxin in the cytosol. Thioredoxin reductase (NADPH) (EC 1.6.4.5, 1.8.1.9), encoded by k141_112_42 or k141_133_138 or k141_15_10 or k141_57_67 or k141_69_203 or k141_89_22 or (k141_112_42 and k141_57_67) or (k141_57_67 and k141_89_22).
- 2 H+ [cytosol] + Menaquinol 8 [cytosol] + 0.5 O2 [cytosol] → H2O [cytosol] + 2 H+ [periplasm] + Menaquinone 8 [cytosol]. Cytochrome oxidase bd (menaquinol-8: 2 protons) (periplasm), encoded by k141_136_3 or (k141_118_49 and k141_136_3).
- L-Lactate + Menaquinone 8 → Menaquinol 8 + Pyruvate in the cytosol. L-Lactate dehydrogenase (menaquinone) (EC 1.1.2.3), encoded by k141_103_56.
- Menaquinol 8 + 2 O2 → 2 H+ + Menaquinone 8 + 2 Superoxide anion in the cytosol. Quinol monooxygenase (menaquinol 8), no gene assigned.
- H+ + Menaquinone 8 + NADH → Menaquinol 8 + NAD+ in the cytosol. NADH dehydrogenase (menaquinone-8 & 0 protons), encoded by (k141_37_56 and k141_37_57 and k141_37_58 and k141_37_59 and k141_37_61 and k141_37_63) or (k141_37_57 and k141_37_58 and k141_37_59 and k141_37_61 and k141_37_63 and k141_37_64).
- 4 H+ [cytosol] + Menaquinone 8 [cytosol] + NADH [cytosol] → 3 H+ [periplasm] + Menaquinol 8 [cytosol] + NAD+ [cytosol]. NADH dehydrogenase (menaquinone-8 & 3 protons) (periplasm) (EC 1.6.5.3), encoded by (k141_37_56 and k141_37_57 and k141_37_58 and k141_37_59 and k141_37_61 and k141_37_63) or (k141_37_56 and k141_37_57 and k141_37_58 and k141_37_59 and k141_37_61 and k141_37_63 and k141_37_65).
- H+ + Menaquinone 8 + NADPH → Menaquinol 8 + NADP+ in the cytosol. NADPH Quinone Reductase (Menaquinone-8), encoded by k141_57_30.

Genes: k141_102_66, k141_102_67, k141_102_74, k141_102_71, k141_102_69, k141_28_31, k141_136_3, k141_118_49, k141_37_57, k141_103_56, k141_37_56, k141_37_58, k141_37_59, k141_37_61, k141_37_63, k141_37_64, k141_37_65, k141_37_62, k141_57_30, k141_121_40, k141_28_75, k141_154_32, k141_69_149, k141_154_20, k141_133_1, k141_112_42, k141_133_138, k141_15_10, k141_57_67, k141_69_203, k141_89_22